Inositol phosphate metabolism in Streptococcus pneumoniae GA58771
Subsystem of AGORA2 Streptococcus pneumoniae GA58771, a genome-scale metabolic model of Streptococcus pneumoniae GA58771, version 2.01. It holds 3 reactions and 1 gene.

1. Myo-Inositol 1-Phosphatase (MI1PP), EC 3.1.3.25
   Water + 1D-myo-inositol 1-phosphate(2-) => myo-inositol + hydrogenphosphate  (cytosol)
   Genes: CN44_RS07080
   Rhea 27673; KEGG R01185; MetaNetX MNXR101570

2. Myo-Inositol 3-Phosphatase (MI3PP), EC 3.1.3.25
   Water + 1D-myo-inositol 3-phosphate(2-) => myo-inositol + hydrogenphosphate  (cytosol)
   Genes: CN44_RS07080
   Rhea 30742; KEGG R01187; MetaNetX MNXR101574

3. Myo-Inositol 4-Phosphatase (MI4PP), EC 3.1.3.25
   Water + 1D-myo-inositol 4-phosphate(2-) => myo-inositol + hydrogenphosphate  (cytosol)
   Genes: CN44_RS07080
   Rhea 30738; KEGG R01186; MetaNetX MNXR101579